Sulfur metabolism in Eubacterium rectale ERR1022318
Subsystem of AGORA2 Eubacterium rectale ERR1022318, a genome-scale metabolic model of Eubacterium rectale ERR1022318, version 2.01. It holds 3 reactions and 6 genes.

- AMP + FAD + 2 H+ + Sulfite ⇌ 5-adenylyl sulfate(2-) + FADH2 in the cytosol. AMP,sulfite:(FAD) oxidoreductase (EC 1.8.99.2), encoded by ERR1022318.contigs.RAST.CDS.662 and ERR1022318.contigs.RAST.CDS.663.
- ATP + GTP + H2O + sulfate → 5-adenylyl sulfate(2-) + GDP + phosphate + Diphosphate in the cytosol. Sulfate adenyltransferase (EC 2.7.7.4), encoded by ERR1022318.contigs.RAST.CDS.660 and ERR1022318.contigs.RAST.CDS.661.
- H+ + NADPH + Oxidized thioredoxin ⇌ NADP+ + Reduced thioredoxin in the cytosol. Thioredoxin reductase (EC 1.8.1.9), encoded by ERR1022318.contigs.RAST.CDS.2730 or ERR1022318.contigs.RAST.CDS.1599.

Genes: ERR1022318.contigs.RAST.CDS.662, ERR1022318.contigs.RAST.CDS.663, ERR1022318.contigs.RAST.CDS.660, ERR1022318.contigs.RAST.CDS.661, ERR1022318.contigs.RAST.CDS.2730, ERR1022318.contigs.RAST.CDS.1599